AGORA2 Citrobacter sp KTE30, a genome-scale metabolic model of Citrobacter sp KTE30: subsystems with one or two reactions

Carbon fixation pathways in prokaryotes
- 3-hydroxypropanoyl-CoA(4-) <=> H2O + acryloyl-CoA(4-) in the cytosol. 3-Hydroxypropionyl-CoA hydro-lyase, encoded by WC1_RS08155 or WC1_RS00820.

Aminobenzoate degradation
- 4-nitrophenyl phosphate(2-) + H2O => H+ + phosphate + 4-Hydroxynitrobenzene, p-Nitrophenol in the cytosol. 4-Nitrophenyl phosphate phosphohydrolase (EC 3.1.3.1, 3.1.3.2, 3.1.3.41), encoded by WC1_RS18640.
- Benzamide + H2O => benzoate + Ammonium in the cytosol. Acylamide aminohydrolase (EC 3.5.1.4), encoded by WC1_RS19560.

Beta-alanine metabolism
- 4-Aminobutanal + H2O + NAD+ => 4-Aminobutanoate + 2 H+ + NADH in the cytosol. Aminobutyraldehyde Dehydrogenase (EC 1.2.1.-, 1.2.1.19, 1.2.1.3), encoded by WC1_RS12455 or WC1_RS13640.
- L-aspartate + H+ => beta-alanine + CO2 in the cytosol. Aspartate 1-Decarboxylase (EC 4.1.1.11, 4.1.1.15), encoded by WC1_RS19990.

Transport, extracellular
- Benzamide [extracellular space] <=> Benzamide [periplasm]. Benzamide diffusion extracellular to periplasm, no gene assigned.

Benzoate degradation
- 2-Carboxy-2,5-dihydro-5-oxofuran-2-acetate + H+ => 5-Oxo-4,5-dihydrofuran-2-acetate + CO2 in the cytosol. 4-carboxymuconolactone decarboxylase (EC 4.1.1.44), encoded by WC1_RS00310.
- 2-Carboxy-2,5-dihydro-5-oxofuran-2-acetate <=> 3-Carboxy-cis,cis-muconate + H+ in the cytosol. 2-Carboxy-2,5-dihydro-5-oxofuran-2-acetate lyase (decyclizing) (EC 5.5.1.2), encoded by WC1_RS16625.

Biosynthesis of siderophore group nonribosomal peptides
- H2O + Isochorismate => 2,3-Dihydro-2,3-dihydroxybenzoate + Pyruvate in the cytosol. isochorismatase (EC 3.3.2.1), encoded by WC1_RS17625.
- 2,3-Dihydro-2,3-dihydroxybenzoate + NAD+ <=> 2,3-Dihydroxybenzoate + H+ + NADH in the cytosol. 2,3-dihydro-2,3-dihydroxybenzoate dehydrogenase (EC 1.3.1.28), encoded by WC1_RS17620.

Nucleotide sugar metabolism
- dTTP + D-Glucose 1-phosphate + H+ => dTDP-glucose(2-) + Diphosphate in the cytosol. Glucose-1-Phosphate Thymidylyltransferase (EC 2.7.7.24), encoded by WC1_RS09580.
- dTDP-glucose(2-) => dTDP-4-dehydro-6-deoxy-alpha-D-glucose(2-) + H2O in the cytosol. DTDPglucose 4, 6-Dehydratase (EC 4.2.1.46), encoded by WC1_RS09570 or WC1_RS09600.

Heparan sulfate degradation
- H2O + Lactulose => D-Fructose + D-Galactose in the cytosol. B-galactosidase (Lactulose), encoded by 1169319.3.751_12.peg.

tRNA Charging
- L-Glutamyl-tRNA(Glu) + H+ + NADPH => L-Glutamate 1-semialdehyde + NADP+ + tRNA (Glu) in the cytosol. glutamyl-tRNA reductase (EC 1.2.1.70), encoded by WC1_RS11560.
- ATP + L-glutamate + tRNA (Glu) => AMP + L-Glutamyl-tRNA(Glu) + Diphosphate in the cytosol. Glutamyl-tRNA synthetase (EC 6.1.1.17), encoded by WC1_RS07970.

Miscellaneous
- CO2 + H2O <=> H+ + Bicarbonate in the cytosol. Carboxylic Acid Dissociation (EC 4.2.1.1), encoded by WC1_RS06595 or WC1_RS03530 or WC1_RS20015.

Squalene and cholesterol synthesis
- Isopentenyl diphosphate <=> Dimethylallyl diphosphate in the cytosol. Isopentenyl-Diphosphate D-Isomerase (EC 5.3.3.2), encoded by WC1_RS05310.

Nitrogen metabolism
- NADH + 2 Nitric oxide + 2 O2 => H+ + NAD+ + 2 Nitrate in the cytosol. nitric oxide dioxygenase (EC 1.14.12.17), encoded by WC1_RS07275.
- NADPH + 2 Nitric oxide + 2 O2 => H+ + NADP+ + 2 Nitrate in the cytosol. nitric oxide dioxygenase (EC 1.14.12.17), encoded by WC1_RS07275.

Oxidative phosphorylation
- H2O + Diphosphate => H+ + 2 phosphate in the cytosol. Inorganic Diphosphatase (EC 3.6.1.1), encoded by WC1_RS12335 or (WC1_RS21375 or WC1_RS12675).

Lipoate metabolism
- ATP + Lipoate <=> lipoyl-AMP(1-) + Diphosphate in the cytosol. RE1944 (EC 2.3.1.65), encoded by WC1_RS20700 or WC1_RS20695.

Selenoamino acid metabolism
- ATP + H2O + Selenide => AMP + phosphate + Selenophosphate in the cytosol. Selenophosphate Synthase (EC 2.7.9.3), encoded by WC1_RS14215.

Naphthalene degradation
- Naphthyl-2-methyl-succinic acid + Succinyl-CoA <=> Naphthyl-2-methyl-succinyl-CoA + Succinate in the cytosol. Acetyl-CoA:acetoacetyl-CoA transferase, alpha subunit (EC 2.8.3.8) (EC 2.8.3.-), encoded by WC1_RS13870 and WC1_RS13870.